One subsystem of AGORA2 Escherichia coli 93 0624, a genome-scale metabolic model of Escherichia coli 93 0624, version 2.01: 11 reactions and 24 genes.

1. Alanyl Aminopeptidase (Cys-Gly), EC 3.4.11.1, 3.4.11.2, 3.4.11.23, 3.4.13.-, 3.4.13.18
   L-cysteinylglycine + H2O => L-cysteine + Glycine  (cytosol)
   Genes: (WP_001018194.1 or EC930624_RS17685) or EC930624_RS10745 or EC930624_RS16375 or EC930624_RS20195 or EC930624_RS02860 or EC930624_RS19595 or (WP_000133579.1 or EC930624_RS08955) or (EC930624_RS19595 or EC930624_RS16510)

2. Gamma-Glutamylcysteine Synthetase, EC 6.3.2.2
   ATP + L-cysteine + L-glutamate => ADP + gamma-L-Glutamyl-L-cysteine + H+ + phosphate  (cytosol)
   Genes: WP_000611804.1 or EC930624_RS03495 or WP_001130618.1

3. Glutathione Synthetase, EC 6.3.2.3
   ATP + gamma-L-Glutamyl-L-cysteine + Glycine => ADP + Reduced glutathione + H+ + phosphate  (cytosol)
   Genes: WP_000593273.1 or EC930624_RS04935

4. Glutathione: 15-HPETE oxidoreductase
   15(S)-HPETE(1-) + 2 Reduced glutathione <=> Oxidized glutathione + H2O + (15S)-15-Hydroxy-5,8,11-cis-13-trans-eicosatetraenoate  (cytosol)
   Genes: WP_001154187.1 or EC930624_RS09570

5. glutathione disulfide reductase, EC 1.8.1.7
   2 Reduced glutathione + NADP+ <=> Oxidized glutathione + H+ + NADPH  (cytosol)
   Genes: WP_000160808.1 or EC930624_RS12565

6. Glutathione Peroxidase, EC 1.11.1.9
   2 Reduced glutathione + Hydrogen peroxide => Oxidized glutathione + 2 H2O  (cytosol)
   Genes: (WP_001154187.1 or EC930624_RS09570) or (WP_001154187.1 or EC930624_RS09570)

7. 5-Oxoproline Amidohydrolase (ATP-Hydrolysing) (Ir), EC 3.5.2.9
   5-oxoprolinate + ATP + 2 H2O => ADP + L-glutamate + H+ + phosphate  (cytosol)
   Genes: EC930624_RS04895 or WP_000105566.1

8. (5-Glutamyl)-peptide:amino-acid 5-glutamyltransferase, EC 2.3.2.2
   L-3-Cyanoalanine + L-glutamate + H+ <=> gamma-Glutamyl-beta-cyanoalanine + H2O  (cytosol)
   Genes: WP_000595099.1 or EC930624_RS12280

9. (5-Glutamyl)-peptide:amino-acid 5-glutamyltransferase, EC 2.3.2.2
   L-3-Cyanoalanine + L-glutamate + 2 H+ => gamma-Glutamyl-3-aminopropiononitrile + CO2 + H2O  (cytosol)
   Genes: WP_000595099.1 or EC930624_RS12280

10. Gamma-glutamyltransferase, EC 2.3.2.2
   L-cysteinylglycine + L-glutamate => Reduced glutathione + H2O  (cytosol)
   Genes: WP_000595099.1 or EC930624_RS12280

11. trypanothione:hydroperoxide oxidoreductase
   N1,N8-Bis(glutathionyl)spermidine + Hydroperoxide <=> H2O + ROH + Trypanothione disulfide  (cytosol)
   Genes: WP_001068682.1

Subsystem: Glutathione metabolism